Pantothenate and CoA biosynthesis in Pantoea ananatis LMG 5342
Subsystem of Path2Models BMID000000140822, a genome-scale metabolic model of Pantoea ananatis LMG 5342. It holds 20 reactions and 44 genes.
The model assigns no subsystems; reactions are grouped by the KEGG pathway of their KEGG reaction, so a group may be only a fragment of its pathway. Arrows are two-way because the pipeline did not curate directions.

1. pyruvate:pyruvate acetaldehydetransferase (decarboxylating), EC 2.2.1.6, 4.1.3.18
   H(+) + 2 pyruvate <=> CO(2) + 2-acetyllactate  (intracellular)
   Genes: PANA5342_0209 or PANA5342_0210 or PANA5342_3602 or PANA5342_3603 or PANA5342_p10071 or MetaCyc_GJWO_220_MONOMER or MetaCyc_GJWO_221_MONOMER or MetaCyc_GJWO_3662_MONOMER or MetaCyc_GJWO_3663_MONOMER

2. 2,3-Dihydroxy-3-methylbutanoate:NADP+ oxidoreductase (isomerizing), EC 1.1.1.86
   H(+) + 2-acetyllactate + NADPH <=> NADP(+) + 2,3-dihydroxy-3-methylbutanoate  (intracellular)
   Genes: PANA5342_0215 or MetaCyc_GJWO_226_MONOMER

3. 2,3-Dihydroxy-3-methylbutanoate hydro-lyase, EC 4.2.1.9
   2,3-dihydroxy-3-methylbutanoate <=> H2O + 3-methyl-2-oxobutanoate  (intracellular)
   Genes: PANA5342_0212 or PANA5342_2635 or MetaCyc_GJWO_223_MONOMER or MetaCyc_GJWO_2677_MONOMER

4. L-Valine:2-oxoglutarate aminotransferase, EC 2.6.1.42, 2.6.1.6
   3-methyl-2-oxobutanoate + L-glutamate <=> L-valine zwitterion + 2-oxoglutarate  (intracellular)
   Genes: PANA5342_0211 or PANA5342_0013 or PANA5342_1418 or MetaCyc_GJWO_222_MONOMER

5. 5,10-Methylenetetrahydrofolate:3-methyl-2-oxobutanoate hydroxymethyltransferase, EC 2.1.2.11
   (6R)-5,10-methylenetetrahydrofolate + H2O + 3-methyl-2-oxobutanoate <=> (6S)-5,6,7,8-tetrahydrofolate + 2-dehydropantoate  (intracellular)
   Genes: PANA5342_3541 or MetaCyc_GJWO_3601_MONOMER

6. (R)-Pantoate:NADP+ 2-oxidoreductase, EC 1.1.1.169
   H(+) + NADPH + 2-dehydropantoate <=> NADP(+) + (R)-pantoate  (intracellular)
   Genes: PANA5342_1637 or PANA5342_3320 or MetaCyc_GJWO_1675_MONOMER or MetaCyc_GJWO_3375_MONOMER

7. (R)-Pantoate:beta-alanine ligase (AMP-forming), EC 6.3.2.1
   H(+) + diphosphate(3-) + AMP + (R)-pantothenate <=> beta-alanine zwitterion + ATP + (R)-pantoate  (intracellular)
   Genes: PANA5342_3542 or MetaCyc_GJWO_3602_MONOMER

8. L-aspartate 1-carboxy-lyase (beta-alanine-forming), EC 4.1.1.11, 4.1.1.15
   H(+) + L-aspartate(1-) <=> CO(2) + beta-alanine zwitterion  (intracellular)
   Genes: PANA5342_3543 or MetaCyc_GJWO_3603_MONOMER

9. Pantothenate amidohydrolase, EC 3.5.1.22
   H2O + (R)-pantothenate <=> beta-alanine zwitterion + (R)-pantoate  (intracellular)
   Genes: PANA5342_3542

10. N-[(R)-4'-Phosphopantothenoyl]-L-cysteine carboxy-lyase, EC 4.1.1.36
   H(+) + N-[(R)-4-phosphonatopantothenoyl]-L-cysteinate <=> CO(2) + D-pantetheine 4'-phosphate  (intracellular)
   Genes: PANA5342_0129 or MetaCyc_GJWO_133_MONOMER

11. [Acyl-carrier-protein] 4'-pantetheine-phosphohydrolase, EC 3.1.4.14
   H2O + holo-[acyl-carrier protein] <=> apo-[acyl-carrier protein] + D-pantetheine 4'-phosphate  (intracellular)
   Genes: PANA5342_3341 or MetaCyc_GJWO_3395_MONOMER or MetaCyc_GJWO_4100_MONOMER

12. CoA:apo-[acyl-carrier-protein] pantetheinephosphotransferase, EC 2.7.8.-, 2.7.8.7
   CoA + apo-[acyl-carrier protein] <=> adenosine 3',5'-bisphosphate + holo-[acyl-carrier protein]  (intracellular)
   Genes: PANA5342_1154 or PANA5342_3746 or MetaCyc_GJWO_1185_MONOMER or MetaCyc_GJWO_3808_MONOMER

13. ATP:pantothenate 4'-phosphotransferase, EC 2.7.1.33, 2.7.1.34
   H(+) + D-pantetheine 4'-phosphate + ADP <=> pantetheine + ATP  (intracellular)
   Genes: PANA5342_4219

14. ATP:pantetheine-4'-phosphate adenylyltransferase, EC 2.7.7.3
   H(+) + ATP + D-pantetheine 4'-phosphate <=> diphosphate(3-) + 3'-dephospho-CoA(2-)  (intracellular)
   Genes: PANA5342_0134 or MetaCyc_GJWO_138_MONOMER

15. ATP:dephospho-CoA 3'-phosphotransferase, EC 2.7.1.24
   H(+) + CoA + ADP <=> ATP + 3'-dephospho-CoA(2-)  (intracellular)
   Genes: PANA5342_3579 or MetaCyc_GJWO_3639_MONOMER

16. Dephospho-CoA nucleotidohydrolase, EC 3.6.1.9
   H2O + 3'-dephospho-CoA(2-) <=> 2 H(+) + AMP + D-pantetheine 4'-phosphate  (intracellular)
   Genes: PANA5342_0134

17. (R)-4'-Phosphopantothenate:L-cysteine ligase, EC 6.3.2.5
   H(+) + diphosphate(3-) + AMP + N-[(R)-4-phosphonatopantothenoyl]-L-cysteinate <=> ATP + (R)-4'-phosphopantothenate + L-cysteine zwitterion  (intracellular)
   Genes: PANA5342_0129

18. (R)-4'-Phosphopantothenate:L-cysteine ligase, EC 6.3.2.5
   (R)-4'-phosphopantothenate + L-cysteine zwitterion + CTP(3-) <=> H(+) + diphosphate(3-) + CMP + N-[(R)-4-phosphonatopantothenoyl]-L-cysteinate  (intracellular)
   Genes: PANA5342_0129 or MetaCyc_GJWO_133_MONOMER

19. ATP:pantothenate 4'-phosphotransferase, EC 2.7.1.33
   H(+) + N-[(R)-4-phosphonatopantothenoyl]-L-cysteinate + ADP <=> ATP + N-[(R)-pantothenoyl]-L-cysteinate  (intracellular)
   Genes: PANA5342_4219

20. ATP:pantothenate 4'-phosphotransferase, EC 2.7.1.33
   H(+) + (R)-4'-phosphopantothenate + ADP <=> ATP + (R)-pantothenate  (intracellular)
   Genes: PANA5342_4219 or MetaCyc_GJWO_4293_MONOMER

Genes: PANA5342_0211, PANA5342_0013, PANA5342_1418, MetaCyc_GJWO_222_MONOMER, PANA5342_0212, PANA5342_2635, MetaCyc_GJWO_223_MONOMER, MetaCyc_GJWO_2677_MONOMER, PANA5342_0209, PANA5342_0210, PANA5342_3602, PANA5342_3603, PANA5342_p10071, MetaCyc_GJWO_220_MONOMER, MetaCyc_GJWO_221_MONOMER, MetaCyc_GJWO_3662_MONOMER, MetaCyc_GJWO_3663_MONOMER, PANA5342_3542, MetaCyc_GJWO_3602_MONOMER, PANA5342_3543, MetaCyc_GJWO_3603_MONOMER, PANA5342_3579, MetaCyc_GJWO_3639_MONOMER, PANA5342_1154, PANA5342_3746, MetaCyc_GJWO_1185_MONOMER, MetaCyc_GJWO_3808_MONOMER, PANA5342_3341, MetaCyc_GJWO_3395_MONOMER, MetaCyc_GJWO_4100_MONOMER, PANA5342_4219, PANA5342_0129, MetaCyc_GJWO_133_MONOMER, MetaCyc_GJWO_4293_MONOMER, PANA5342_1637, PANA5342_3320, MetaCyc_GJWO_1675_MONOMER, MetaCyc_GJWO_3375_MONOMER, PANA5342_3541, MetaCyc_GJWO_3601_MONOMER, PANA5342_0215, MetaCyc_GJWO_226_MONOMER, PANA5342_0134, MetaCyc_GJWO_138_MONOMER